AGORA2 Escherichia coli 201600 1: Pyrimidine synthesis
Organism: Escherichia coli 201600 1
23 reactions and 22 genes.

- 2 ATP + L-glutamine + H2O + Bicarbonate => 2 ADP + Carbamoyl phosphate + L-glutamate + 2 H+ + phosphate in the cytosol. Carbamoyl-Phosphate Synthase (Glutamine-Hydrolysing) (EC 6.3.5.5), encoded by 1116129.3.446_4.peg or 1116129.3.447_1.peg.
- L-aspartate + Carbamoyl phosphate => N-Carbamoyl-L-aspartate + H+ + phosphate in the cytosol. aspartate carbamoyltransferase (EC 2.1.3.2), encoded by 1116129.3.268_5.peg.
- (S)-dihydroorotate + H2O <=> N-Carbamoyl-L-aspartate + H+ in the cytosol. Dihydroorotase (EC 3.5.2.3), encoded by 1116129.3.1680_6.peg.
- ATP + L-glutamine + H2O + UTP => ADP + CTP + L-glutamate + 2 H+ + phosphate in the cytosol. CTP Synthase (Glutamine) (EC 6.3.4.2), encoded by 1116129.3.3631_19.peg.
- (S)-dihydroorotate + Ubiquinone-8 => Orotate + Ubiquinol-8 in the cytosol. dihydoorotic acid dehydrogenase (quinone8) (EC 1.3.5.2), encoded by 1116129.3.1564_12.peg.
- Orotate + 5-Phospho-alpha-D-ribose 1-diphosphate => Orotidine 5-phosphate + Diphosphate in the cytosol. Orotidine-5-phosphate pyrophosphate phosphoribosyltransferase (EC 2.4.2.10), encoded by 1116129.3.4558_13.peg.
- H+ + Orotidine 5-phosphate => CO2 + UMP in the cytosol. Orotidine-5-Phosphate Decarboxylase (EC 4.1.1.23), encoded by 1116129.3.1934_14.peg.
- (S)-dihydroorotate + Menaquinone 8 => Menaquinol 8 + Orotate in the cytosol. dihydroorotic acid (menaquinone-8) (EC 1.3.5.2), encoded by 1116129.3.1564_12.peg.
- ATP + Uridine => ADP + H+ + UMP in the cytosol. Uridine Kinase (ATP:Uridine) (EC 2.7.1.213, 2.7.1.48), encoded by EC2016001_RS14325 or WP_001295424.1 or (EC2016001_RS18240 or WP_001460026.1).
- Cytidine + dCTP => CMP + dCDP + H+ in the cytosol. cytidine kinase (dCTP:Cytidine) (EC 2.7.1.48), encoded by EC2016001_RS14325 or (EC2016001_RS18240 or WP_001460026.1).
- Cytidine + dUTP => CMP + dUDP + H+ in the cytosol. cytidine kinase (dUTP:Cytidine) (EC 2.7.1.48), encoded by EC2016001_RS14325 or (EC2016001_RS18240 or WP_001460026.1).
- Cytidine + dATP => CMP + dADP + H+ in the cytosol. cytidine kinase (dATP:Cytidine) (EC 2.7.1.48), encoded by EC2016001_RS14325 or (WP_001460026.1 or EC2016001_RS18240).
- Cytidine + dGTP => CMP + dGDP + H+ in the cytosol. cytidine kinase (dGTP:Cytidine) (EC 2.7.1.48), encoded by EC2016001_RS14325 or (EC2016001_RS18240 or WP_001460026.1).
- Cytidine + dTTP => CMP + dTDP + H+ in the cytosol. cytidine kinase (dTTP:Cytidine) (EC 2.7.1.48), encoded by EC2016001_RS14325 or (WP_001460026.1 or EC2016001_RS18240).
- GTP + Uridine => GDP + H+ + UMP in the cytosol. uridine kinase (GTP:Uridine) (EC 2.7.1.48), encoded by EC2016001_RS14325 or WP_001295424.1 or (EC2016001_RS18240 or WP_001460026.1).
- ITP(3-) + Uridine => H+ + IDP(3-) + UMP in the cytosol. uridine kinase (ITP:Uridine) (EC 2.7.1.48), encoded by EC2016001_RS14325 or WP_001295424.1 or (WP_001460026.1 or EC2016001_RS18240).
- Uridine + UTP => H+ + UDP + UMP in the cytosol. uridine kinase (UTP:Uridine) (EC 2.7.1.48), encoded by EC2016001_RS14325 or (WP_001460026.1 or EC2016001_RS18240).
- dCTP + Uridine => dCDP + H+ + UMP in the cytosol. uridine kinase (dCTP:Uridine) (EC 2.7.1.48), encoded by EC2016001_RS14325 or (EC2016001_RS18240 or WP_001460026.1).
- dUTP + Uridine => dUDP + H+ + UMP in the cytosol. uridine kinase (dUTP:Uridine) (EC 2.7.1.48), encoded by EC2016001_RS14325 or (WP_001460026.1 or EC2016001_RS18240).
- dATP + Uridine => dADP + H+ + UMP in the cytosol. uridine kinase (dATP:Uridine) (EC 2.7.1.48), encoded by EC2016001_RS14325 or (WP_001460026.1 or EC2016001_RS18240).
- dGTP + Uridine => dGDP + H+ + UMP in the cytosol. uridine kinase (dGTP:Uridine) (EC 2.7.1.48), encoded by EC2016001_RS14325 or (EC2016001_RS18240 or WP_001460026.1).
- dTTP + Uridine => dTDP + H+ + UMP in the cytosol. uridine kinase (dTTP:Uridine) (EC 2.7.1.48), encoded by EC2016001_RS14325 or (WP_001460026.1 or EC2016001_RS18240).
- alpha-D-Ribose 5-phosphate + uracil <=> H2O + Pseudouridine 5-phosphate in the cytosol. yUMP synthetase (EC 4.2.1.70), encoded by (EC2016001_RS15650 and EC2016001_RS20200) or (EC2016001_RS02360 and EC2016001_RS09545 and (EC2016001_RS17315 or WP_000079100.1) and (EC2016001_RS08505 or WP_000846343.1) and EC2016001_RS14970 and EC2016001_RS08755).